# Phenylalanine metabolism - Acinetobacter sp. C32I
KEGG pathway accx00360
Organism: Acinetobacter sp. C32I
Derived from the reference map by orthology, which does not show that the pathway is active here.
Only part of this genome's gene assignments is listed here.
Class: Metabolism > Amino acid metabolism

## Reactions
- 4-Hydroxy-2-oxopentanoate => Acetaldehyde. Acetaldehyde + Pyruvate <=> 4-Hydroxy-2-oxopentanoate (R00750, EC 4.1.3.39). Catalysed by 4-hydroxy 2-oxovalerate aldolase: dmpG (NDN13_09350).
- Acetaldehyde <=> Acetyl-CoA. Acetaldehyde + CoA + NAD+ <=> Acetyl-CoA + NADH + H+ (R00228, EC 1.2.1.10). Catalysed by acetaldehyde dehydrogenase: NDN13_09355.
- Phenylacetyl-CoA => 2-(1,2-Epoxy-1,2-dihydrophenyl)acetyl-CoA. Phenylacetyl-CoA + Oxygen + NADPH + H+ <=> 2-(1,2-Epoxy-1,2-dihydrophenyl)acetyl-CoA + H2O + NADP+ (R09838, EC 1.14.13.149). Catalysed by ring-1,2-phenylacetyl-CoA epoxidase subunit PaaD: paaJ (NDN13_03855).
- 2-(1,2-Epoxy-1,2-dihydrophenyl)acetyl-CoA <=> 2-Oxepin-2(3H)-ylideneacetyl-CoA (R09837, EC 5.3.3.18). Catalysed by 2-(1,2-epoxy-1,2-dihydrophenyl)acetyl-CoA isomerase: paaG (NDN13_03870).
- 3-Oxo-5,6-dehydrosuberyl-CoA => 5-Carboxy-2-pentenoyl-CoA. 3-Oxo-5,6-dehydrosuberyl-CoA + CoA <=> 5-Carboxy-2-pentenoyl-CoA + Acetyl-CoA (R09839, EC 2.3.1.223). Catalysed by 2-(1,2-epoxy-1,2-dihydrophenyl)acetyl-CoA isomerase: paaG.
- Phenylpyruvate <=> L-Phenylalanine. L-Phenylalanine + 2-Oxoglutarate <=> Phenylpyruvate + L-Glutamate (R00694, EC 2.6.1.9). Catalysed by histidinol-phosphate aminotransferase: hisC (NDN13_10840).
- Phenethylamine <=> Phenylacetaldehyde. Phenethylamine + Oxygen + H2O <=> Phenylacetaldehyde + Ammonia + Hydrogen peroxide (R02613, EC 1.4.3.21). Catalysed by primary-amine oxidase: tynA (NDN13_09005).
